One subsystem of Clostridium_difficile_CD196_SEED_model (yw595/SEED), a genome-scale metabolic model of Clostridioides difficile CD196: 10 reactions and 7 genes.
The model file names no subsystems; reactions are grouped by the subsystem or pathway that their identifiers have in BiGG, VMH, KEGG or MetaCyc, so a group may be only a fragment of its pathway.

1. GTP 7,8-8,9-dihydrolase (pyrophosphate-forming), EC 3.5.4.25
   3 H2O + GTP → PPi + Formate + H+ + 2,5-Diamino-6-(5'-phosphoribosylamino)-4-pyrimidineone  (cytosol)
   Genes: peg.1698 and peg.1699

2. 2,5-Diamino-6-hydroxy-4-(5-phosphoribosylamino)-pyrimidine, EC 3.5.4.26
   H2O + H+ + 2,5-Diamino-6-(5'-phosphoribosylamino)-4-pyrimidineone → NH3 + 5-Amino-6--5-phosphoribosylaminouracil  (cytosol)
   Genes: peg.1701

3. 5-amino-6-(5-phosphoribitylamino)uracil:NADP+ 1'-oxidoreductase, EC 1.1.1.193
   NADP + 5-Amino-6--5-phosphoribitylaminouracil ⇌ NADPH + H+ + 5-Amino-6--5-phosphoribosylaminouracil  (cytosol)
   Genes: peg.1701

4. 3,4-Dihydroxy-2-butanone 4-phosphate synthase, EC 4.1.99.12
   D-Ribulose5-phosphate → Formate + H+ + 3-4-dihydroxy-2-butanone4-phosphate  (cytosol)
   Genes: (peg.1698 and peg.1699) or (peg.1698 and peg.1699)

5. 6,7-Dimethyl-8-(1-D-ribityl)lumazine:6,7-dimethyl-8-(1-D-ribityl), EC 2.5.1.78
   4--1-D-Ribitylamino-5-aminouracil + 3-4-dihydroxy-2-butanone4-phosphate ⇌ 2 H2O + Phosphate + H+ + 6-7-Dimethyl-8--1-D-ribityllumazine  (cytosol)
   Genes: peg.1697

6. 6,7-Dimethyl-8-(1-D-ribityl)lumazine:6,7-dimethyl-8-(1-D-ribityl), EC 2.5.1.9
   2 6-7-Dimethyl-8--1-D-ribityllumazine → Riboflavin + 4--1-D-Ribitylamino-5-aminouracil  (cytosol)
   Genes: peg.1700

7. ATP:riboflavin 5'-phosphotransferase, EC 2.7.1.26
   ATP + Riboflavin ⇌ ADP + FMN  (cytosol)
   Genes: peg.1227

8. ATP:FMN adenylyltransferase, EC 2.7.7.2
   ATP + FMN → PPi + FAD  (cytosol)
   Genes: peg.1227

9. Riboflavin-5-phosphate phosphohydrolase (acid optimum), EC 3.1.3.2
   H2O + FMN ⇌ Phosphate + H+ + Riboflavin  (cytosol)
   Genes: AUTOCOMPLETION

10. pyrimidine phosphatase, EC 3.1.3.-
   H2O + 5-Amino-6--5-phosphoribitylaminouracil → Phosphate + H+ + 4--1-D-Ribitylamino-5-aminouracil  (cytosol)
   Genes: AUTOCOMPLETION

Genes: peg.1227, peg.1700, peg.1698, peg.1699, peg.1697, peg.1701, AUTOCOMPLETION

Subsystem: Riboflavin metabolism